Cardiolipin Biosynthesis CL(18:0/18:0/18:1(9Z)/22:5(7Z,10Z,13Z,16Z,19Z)) (SMP0028047, PW028924)

Organism: Homo sapiens
Category: Metabolic

Summary
Cardiolipin (CL) is an important component of the inner mitochondrial membrane where it constitutes about 20% of the total lipid composition. It is essential for the optimal function of numerous enzymes that are involved in mitochondrial energy metabolism. (Wikipedia) Cardiolipin biosynthesis occurs mainly in the mitochondria, but there also exists an alternative synthesis route for CDP-diacylglycerol that takes place in the endoplasmic reticulum. This second route may supplement this pathway. All membrane-localized enzymes are coloured dark green in the image. First, dihydroxyacetone phosphate (or glycerone phosphate) from glycolysis is used by the cytosolic enzyme glycerol-3-phosphate dehydrogenase [NAD(+)] to synthesize sn-glycerol 3-phosphate. Second, the mitochondrial outer membrane enzyme glycerol-3-phosphate acyltransferase esterifies an acyl-group to the sn-1 position of sn-glycerol 3-phosphate to form 1-acyl-sn-glycerol 3-phosphate (lysophosphatidic acid or LPA). Third, the enzyme 1-acyl-sn-glycerol-3-phosphate acyltransferase converts LPA into phosphatidic acid (PA or 1,2-diacyl-sn-glycerol 3-phosphate) by esterifying an acyl-group to the sn-2 position of the glycerol backbone. PA is then transferred to the inner mitochondrial membrane to continue cardiolipin synthesis. Fourth, magnesium-dependent phosphatidate cytidylyltransferase catalyzes the conversion of PA into CDP-diacylglycerol. Fifth, CDP-diacylglycerol--glycerol-3-phosphate 3-phosphatidyltransferase synthesizes phosphatidylglycerophosphate (PGP). Sixth, phosphatidylglycerophosphatase and protein-tyrosine phosphatase dephosphorylates PGP to form phosphatidylglycerol (PG). Last, cardiolipin synthase catalyzes the synthesis of cardiolipin by transferring a phosphatidyl group from a second CDP-diacylglycerol to PG. It requires a divalent metal cation cofactor.

Proteins
Phosphatidate cytidylyltransferase 2 (CDS2, O95674); Cardiolipin synthase (CRLS1, Q9UJA2); CDP-diacylglycerol--glycerol-3-phosphate 3-phosphatidyltransferase, mitochondrial (PGS1, Q32NB8); Glycerol-3-phosphate acyltransferase 1, mitochondrial (GPAM, Q9HCL2); Glycerol-3-phosphate dehydrogenase [NAD(+)], cytoplasmic (GPD1, P21695); Phosphatidylglycerophosphatase and protein-tyrosine phosphatase 1 (PTPMT1, Q8WUK0); 1-acyl-sn-glycerol-3-phosphate acyltransferase epsilon (AGPAT5, Q9NUQ2)

Metabolites
CDP-DG(18:0/18:0); CDP-DG(18:1(9Z)/22:5(7Z,10Z,13Z,16Z,19Z)); CL(18:0/18:0/18:1(9Z)/22:5(7Z,10Z,13Z,16Z,19Z)); Coenzyme A; Cytidine monophosphate; Cytidine triphosphate; Dihydroxyacetone phosphate; Glycerol 3-phosphate; Hydrogen Ion; LPA(18:0/0:0); NAD; NADH; PA(18:0/18:0); PG(18:0/18:0); PGP(18:0/18:0); Phosphate; Pyrophosphate; Stearoyl-CoA; Water

Reactions and transport
1. NADH + Dihydroxyacetone phosphate + Hydrogen Ion => NAD + Glycerol 3-phosphate; catalyst: Glycerol-3-phosphate dehydrogenase [NAD(+)], cytoplasmic (GPD1)
2. Stearoyl-CoA + Glycerol 3-phosphate => Coenzyme A + LPA(18:0/0:0); catalyst: Glycerol-3-phosphate acyltransferase 1, mitochondrial (GPAM)
3. Stearoyl-CoA + LPA(18:0/0:0) => Coenzyme A + PA(18:0/18:0); catalyst: 1-acyl-sn-glycerol-3-phosphate acyltransferase epsilon (AGPAT5)
4. Cytidine triphosphate + PA(18:0/18:0) => Pyrophosphate + CDP-DG(18:0/18:0); catalyst: Phosphatidate cytidylyltransferase 2 (CDS2); EC 2.7.7.41
5. CDP-DG(18:0/18:0) + Glycerol 3-phosphate => Cytidine monophosphate + PGP(18:0/18:0); catalyst: CDP-diacylglycerol--glycerol-3-phosphate 3-phosphatidyltransferase, mitochondrial (PGS1); EC 2.7.8.5
6. Water + PGP(18:0/18:0) => PG(18:0/18:0) + Phosphate; catalyst: Phosphatidylglycerophosphatase and protein-tyrosine phosphatase 1 (PTPMT1)
7. PG(18:0/18:0) + CDP-DG(18:1(9Z)/22:5(7Z,10Z,13Z,16Z,19Z)) => CL(18:0/18:0/18:1(9Z)/22:5(7Z,10Z,13Z,16Z,19Z)) + Cytidine monophosphate; catalyst: Cardiolipin synthase (CRLS1)

Linked pathways
Glycolysis via Dihydroxyacetone phosphate

References
PMID 16678169, PMID 21173190, PMID 22409430, PMID 18238778, PMID 16460752, PMID 24549054, PMID 7772607, PMID 14702039, PMID 17974005